AGORA2 Acinetobacter baumannii NIPH 290: Methionine and cysteine metabolism
Organism: Acinetobacter baumannii NIPH 290
21 reactions and 24 genes.

1. homoserine O-trans-acetylase, EC 2.3.1.31
   Acetyl-CoA + L-homoserine ⇌ O-Acetyl-L-homoserine + CoA  (cytosol)
   Genes: 1217631.3.3244.peg
   MetaNetX MNXR3046

2. O-acetylhomoserine (thiol)-lyase, EC 2.5.1.49
   O-Acetyl-L-homoserine + Hydrogen sulfide → Acetate + H+ + L-homocysteine  (cytosol)
   Genes: 1217631.3.2037.peg or 1217631.3.258.peg
   MetaNetX MNXR30666

3. O-Acetyl-L-homoserine acetate-lyase, EC 2.5.1.49
   O-Acetyl-L-homoserine + Reduced thioredoxin + thiosulfate(2-) ⇌ Acetate + H+ + L-homocysteine + Sulfite + Oxidized thioredoxin  (cytosol)
   Genes: F914_RS06515 or F914_RS15265
   MetaNetX MNXR93985

4. cysteine synthase (Thiosulfate), EC 2.5.1.47
   O-Acetyl-L-serine + Reduced thioredoxin + thiosulfate(2-) ⇌ Acetate + L-cysteine + H+ + Sulfite + Oxidized thioredoxin  (cytosol)
   Genes: F914_RS22795
   MetaNetX MNXR82091

5. Cysteine Desulfhydrase, EC 4.4.1.1
   L-cysteine + H2O → Hydrogen sulfide + Ammonium + Pyruvate  (cytosol)
   Genes: F914_RS07205
   MetaNetX MNXR82085

6. cysteine synthase, EC 2.5.1.47
   O-Acetyl-L-serine + Hydrogen sulfide → Acetate + L-cysteine + H+  (cytosol)
   Genes: 1217631.3.3135_7.peg or 1217631.3.3578_5.peg
   MetaNetX MNXR30965

7. O-succinylhomoserine lyase (H2S), irreversible, EC 4.2.99.9
   Hydrogen sulfide + O-Succinyl-L-homoserine → H+ + L-homocysteine + Succinate  (cytosol)
   Genes: F914_RS15265 or F914_RS06515
   MetaNetX MNXR32404

8. Adenosylhomocysteinase, EC 3.3.1.1
   S-Adenosyl-L-homocysteine + H2O ⇌ Adenosine + L-homocysteine  (cytosol)
   Genes: F914_RS11160
   MetaNetX MNXR578

9. Cystathionine Beta-Synthase, EC 4.2.1.22
   L-homocysteine + L-serine → L-cystathionine + H2O  (cytosol)
   Genes: 1217631.3.3135_7.peg or 1217631.3.3578_5.peg
   Rhea 10115; KEGG R01290; MetaNetX MNXR97019

10. cystathionine b-lyase, EC 4.4.1.8
   L-cystathionine + H2O → L-homocysteine + Ammonium + Pyruvate  (cytosol)
   Genes: 1217631.3.397_18.peg
   MetaNetX MNXR93712

11. homocysteine S-methyltransferase, EC 2.1.1.10
   S-Adenosyl-L-methionine + L-homocysteine → S-Adenosyl-L-homocysteine + H+ + L-methionine  (cytosol)
   Genes: 1217631.3.2745.peg
   MetaNetX MNXR2929

12. Methyltransferase, EC 2.1.1.-
   5 Methyltetrahydropteroyltri L glutamate + S-Adenosyl-L-homocysteine + H+ ⇌ S-Adenosyl-L-methionine + Tetrahydropteroyltri L glutamate  (cytosol)
   Genes: F914_RS20120
   MetaNetX MNXR29256

13. S-adenosylhomocysteine nucleosidase reversible, EC 3.2.2.9
   S-Adenosyl-L-homocysteine + H2O ⇌ Adenine + S-Ribosyl-L-homocysteine  (cytosol)
   Genes: F914_RS23525 and F914_RS23525
   MetaNetX MNXR579

14. Methionine Adenosyltransferase, EC 2.5.1.6
   ATP + H2O + L-methionine → S-Adenosyl-L-methionine + phosphate + Diphosphate  (cytosol)
   Genes: F914_RS15980
   Rhea 21083; KEGG R00177; MetaNetX MNXR101407

15. L-methionine-S-oxide reductase, reversible, EC 1.8.4.13, 1.8.4.14
   L-Methionine Sulfoxide + Reduced thioredoxin ⇌ H2O + L-methionine + Oxidized thioredoxin  (cytosol)
   Genes: F914_RS21240
   MetaNetX MNXR83306

16. Homocysteine Methyltransferase, EC 2.1.1.10
   L-homocysteine + S-Methyl-L-methionine → H+ + 2 L-methionine  (cytosol)
   Genes: F914_RS18690
   MetaNetX MNXR2930

17. Methionine Synthase, EC 2.1.1.13
   5-Methyltetrahydrofolate + L-homocysteine → H+ + L-methionine + 5,6,7,8-Tetrahydrofolate  (cytosol)
   Genes: 1217631.3.2696.peg
   Rhea 11175; KEGG R00946; MetaNetX MNXR101481

18. 5 methyltetrahydropteroyltriglutamate homocysteine S methyltransferase, EC 2.1.1.14
   5 Methyltetrahydropteroyltri L glutamate + L-homocysteine → L-methionine + Tetrahydropteroyltri L glutamate  (cytosol)
   Genes: 1217631.3.3034_18.peg
   MetaNetX MNXR7613

19. RE3009C
   Phosphoadenosine phosphosulfate + Reduced thioredoxin → 2 H+ + adenosine 3,5-bismonophosphate(4-) + Sulfite + Oxidized thioredoxin  (cytosol)
   Genes: F914_RS08735 and F914_RS08735
   MetaNetX MNXR83571

20. Serine acetyltransferase (EC 2.3.1.30)
   Acetyl-CoA + L-serine → O-Acetyl-L-serine + CoA  (cytosol)
   Genes: 1217631.3.2253_1.peg or 1217631.3.2308_1.peg or 1217631.3.3684_2.peg
   MetaNetX MNXR4808

21. 2-keto-4-methylthiobutyrate transamination, EC 2.6.1.5, 2.6.1.57
   2-keto-4-methylthiobutyrate + L-glutamate → 2-Oxoglutarate + L-methionine  (cytosol)
   Genes: F914_RS05780
   KEGG R07396; MetaNetX MNXR95923

Genes: F914_RS20120, F914_RS11160, F914_RS23525, 1217631.3.2037.peg, 1217631.3.258.peg, F914_RS06515, F914_RS15265, F914_RS07205, 1217631.3.3135_7.peg, 1217631.3.3578_5.peg, F914_RS22795, 1217631.3.397_18.peg, 1217631.3.2745.peg, F914_RS18690, 1217631.3.3244.peg, F914_RS15980, 1217631.3.2696.peg, F914_RS21240, 1217631.3.3034_18.peg, F914_RS08735, 1217631.3.2253_1.peg, 1217631.3.2308_1.peg, 1217631.3.3684_2.peg, F914_RS05780